Result_N_pharaonis_iOG654 (ankueken/SCC): Fatty acid elongation
Organism: an organism or community that the file does not name
36 reactions.
The model file names no subsystems; reactions are grouped by the subsystem or pathway that their identifiers have in BiGG, VMH, KEGG or MetaCyc, so a group may be only a fragment of its pathway.

- Butanoyl-CoA + Acetyl-CoA => CoA + 3-Oxohexanoyl-CoA. Acetyl-CoA:acetyl-CoA C-acetyltransferase, no gene assigned.
- CoA + 3-Oxohexanoyl-CoA => Butanoyl-CoA + Acetyl-CoA. Acetyl-CoA:acetyl-CoA C-acetyltransferase, no gene assigned.
- Lauroyl-CoA + Acetyl-CoA => CoA + 3-Oxotetradecanoyl-CoA. Lauroyl-CoA:acetyl-CoA C-acyltransferase, no gene assigned.
- CoA + 3-Oxotetradecanoyl-CoA => Lauroyl-CoA + Acetyl-CoA. Lauroyl-CoA:acetyl-CoA C-acyltransferase, no gene assigned.
- Tetradecanoyl-CoA + Acetyl-CoA => CoA + 3-Oxopalmitoyl-CoA. Myristoyl-CoA:acetylCoA C-myristoyltransferase, no gene assigned.
- CoA + 3-Oxopalmitoyl-CoA => Tetradecanoyl-CoA + Acetyl-CoA. Myristoyl-CoA:acetylCoA C-myristoyltransferase, no gene assigned.
- Octanoyl-CoA + Acetyl-CoA => CoA + 3-Oxodecanoyl-CoA. Octanoyl-CoA:acetyl-CoA C-acyltransferase, no gene assigned.
- CoA + 3-Oxodecanoyl-CoA => Octanoyl-CoA + Acetyl-CoA. Octanoyl-CoA:acetyl-CoA C-acyltransferase, no gene assigned.
- Decanoyl-CoA + Acetyl-CoA => CoA + 3-Oxododecanoyl-CoA. Decanoyl-CoA:acetyl-CoA C-acyltransferase, no gene assigned.
- CoA + 3-Oxododecanoyl-CoA => Decanoyl-CoA + Acetyl-CoA. Decanoyl-CoA:acetyl-CoA C-acyltransferase, no gene assigned.
- Hexanoyl-CoA + Acetyl-CoA => CoA + 3-Oxooctanoyl-CoA. Hexanoyl-CoA:acetyl-CoA C-acyltransferase, no gene assigned.
- CoA + 3-Oxooctanoyl-CoA => Hexanoyl-CoA + Acetyl-CoA. Hexanoyl-CoA:acetyl-CoA C-acyltransferase, no gene assigned.
- NADH + 3-Oxooctanoyl-CoA + H+ => NAD+ + (S)-Hydroxyoctanoyl-CoA. (S)-Hydroxyoctanoyl-CoA:NAD+ oxidoreductase, no gene assigned.
- NAD+ + (S)-Hydroxyoctanoyl-CoA => NADH + 3-Oxooctanoyl-CoA + H+. (S)-Hydroxyoctanoyl-CoA:NAD+ oxidoreductase, no gene assigned.
- (S)-Hydroxyoctanoyl-CoA => H2O + trans-Oct-2-enoyl-CoA. (S)-Hydroxyoctanoyl-CoA hydro-lyase, no gene assigned.
- H2O + trans-Oct-2-enoyl-CoA => (S)-Hydroxyoctanoyl-CoA. (S)-Hydroxyoctanoyl-CoA hydro-lyase, no gene assigned.
- NADH + 3-Oxododecanoyl-CoA + H+ => NAD+ + (S)-3-Hydroxydodecanoyl-CoA. (S)-3-Hydroxydodecanoyl-CoA:NAD+ oxidoreductase, no gene assigned.
- (S)-3-Hydroxydodecanoyl-CoA => H2O + 2-trans-Dodecenoyl-CoA. (S)-3-Hydroxydodecanoyl-CoA hydro-lyase, no gene assigned.
- H2O + 2-trans-Dodecenoyl-CoA => (S)-3-Hydroxydodecanoyl-CoA. (S)-3-Hydroxydodecanoyl-CoA hydro-lyase, no gene assigned.
- NAD+ + (S)-3-Hydroxydodecanoyl-CoA => NADH + 3-Oxododecanoyl-CoA + H+. (S)-3-Hydroxydodecanoyl-CoA:NAD+ oxidoreductase, no gene assigned.
- NADH + 3-Oxodecanoyl-CoA + H+ => NAD+ + (S)-Hydroxydecanoyl-CoA. (S)-Hydroxydecanoyl-CoA:NAD+ oxidoreductase, no gene assigned.
- NAD+ + (S)-Hydroxydecanoyl-CoA => NADH + 3-Oxodecanoyl-CoA + H+. (S)-Hydroxydecanoyl-CoA:NAD+ oxidoreductase, no gene assigned.
- (S)-Hydroxydecanoyl-CoA => H2O + trans-Dec-2-enoyl-CoA. (S)-Hydroxydecanoyl-CoA hydro-lyase, no gene assigned.
- H2O + trans-Dec-2-enoyl-CoA => (S)-Hydroxydecanoyl-CoA. (S)-Hydroxydecanoyl-CoA hydro-lyase, no gene assigned.
- NADH + 3-Oxopalmitoyl-CoA + H+ => NAD+ + (S)-3-Hydroxyhexadecanoyl-CoA. (S)-3-Hydroxyhexadecanoyl-CoA:NAD+ oxidoreductase, no gene assigned.
- NAD+ + (S)-3-Hydroxyhexadecanoyl-CoA => NADH + 3-Oxopalmitoyl-CoA + H+. (S)-3-Hydroxyhexadecanoyl-CoA:NAD+ oxidoreductase, no gene assigned.
- (S)-3-Hydroxyhexadecanoyl-CoA => H2O + trans-Hexadec-2-enoyl-CoA. (S)-3-Hydroxyhexadecanoyl-CoA hydro-lyase, no gene assigned.
- H2O + trans-Hexadec-2-enoyl-CoA => (S)-3-Hydroxyhexadecanoyl-CoA. (S)-3-Hydroxyhexadecanoyl-CoA hydro-lyase, no gene assigned.
- NADH + 3-Oxotetradecanoyl-CoA + H+ => NAD+ + (S)-3-Hydroxytetradecanoyl-CoA. (S)-3-Hydroxytetradecanoyl-CoA:NAD+ oxidoreductase, no gene assigned.
- (S)-3-Hydroxytetradecanoyl-CoA => H2O + trans-Tetradec-2-enoyl-CoA. (S)-3-Hydroxytetradecanoyl-CoA hydro-lyase, no gene assigned.
- H2O + trans-Tetradec-2-enoyl-CoA => (S)-3-Hydroxytetradecanoyl-CoA. (S)-3-Hydroxytetradecanoyl-CoA hydro-lyase, no gene assigned.
- NAD+ + (S)-3-Hydroxytetradecanoyl-CoA => NADH + 3-Oxotetradecanoyl-CoA + H+. (S)-3-Hydroxytetradecanoyl-CoA:NAD+ oxidoreductase, no gene assigned.
- NADH + 3-Oxohexanoyl-CoA + H+ => NAD+ + (S)-Hydroxyhexanoyl-CoA. (S)-Hydroxyhexanoyl-CoA:NAD+ oxidoreductase, no gene assigned.
- (S)-Hydroxyhexanoyl-CoA => H2O + trans-Hex-2-enoyl-CoA. (S)-Hydroxyhexanoyl-CoA hydro-lyase, no gene assigned.
- H2O + trans-Hex-2-enoyl-CoA => (S)-Hydroxyhexanoyl-CoA. (S)-Hydroxyhexanoyl-CoA hydro-lyase, no gene assigned.
- NAD+ + (S)-Hydroxyhexanoyl-CoA => NADH + 3-Oxohexanoyl-CoA + H+. (S)-Hydroxyhexanoyl-CoA:NAD+ oxidoreductase, no gene assigned.